Pentose and glucuronate interconversions in Helicobacter pylori NQ1712
Subsystem of AGORA2 Helicobacter pylori NQ1712, a genome-scale metabolic model of Helicobacter pylori NQ1712, version 2.01. It holds 6 reactions and 7 genes.
Reactions are grouped by the subsystem they have in other AGORA2 strains.

1. L-arabinose isomerase (ARAI), EC 5.3.1.4
   L-arabinose <-> L-Ribulose  (cytoplasm)
   Genes: HPNQ1712_RS01955
   MetaNetX MNXR5440

2. 2-dehydro-3-deoxygluconokinase (DDGLK), EC 2.7.1.178, 2.7.1.45
   2-Dehydro-3-deoxy-D-gluconate + ATP -> 2-Dehydro-3-deoxy-D-gluconate 6-phosphate + ADP + H+  (cytoplasm)
   Genes: HPNQ1712_RS04845

3. D ribose aldose ketose isomerase (DRIBI)
   D-ribose <-> D-ribulose  (cytoplasm)
   Genes: HPNQ1712_RS06155
   MetaNetX MNXR71594

4. D-Galactono-1,4-lactone hydroxyacylhydrolase (GLHAH)
   gamma-D-Galactonolactone + H2O <-> D-Galactonate + H+  (cytoplasm)
   Genes: WP_000173953.1

5. L-ribulose-5-phosphate 3-epimerase (RB5PE)
   L-Ribulose 5-phosphate <-> L-Xylulose 5-phosphate  (cytoplasm)
   Genes: 981213.3.487_38.peg
   MetaNetX MNXR5347

6. xylose isomerase (XYLI1), EC 5.3.1.5
   aldehydo-D-xylose <-> D-xylulose  (cytoplasm)
   Genes: WP_000957559.1 or HPNQ1712_RS05145
   MetaNetX MNXR93714

Genes: HPNQ1712_RS01955, HPNQ1712_RS04845, HPNQ1712_RS06155, WP_000173953.1, 981213.3.487_38.peg, WP_000957559.1, HPNQ1712_RS05145